A KEGG organism pathway
Organism: Burkholderia pseudomallei MSHR520 (Prokaryotes > Bacteria > Betaproteobacteria > Burkholderia) (part 7 of 11)
Derived from the reference map by orthology, which does not show that the pathway is active here.

Further reactions
- S-Adenosyl-L-homocysteine <=> S-Ribosyl-L-homocysteine. S-Adenosyl-L-homocysteine + H2O <=> S-Ribosyl-L-homocysteine + Adenine (R00194, EC 3.2.2.9). Catalysed by adenosylhomocysteine nucleosidase: mtnN.
- 7,8-Dihydroneopterin 3'-triphosphate <=> 6-Pyruvoyltetrahydropterin. 7,8-Dihydroneopterin 3'-triphosphate <=> 6-Pyruvoyltetrahydropterin + Triphosphate (R04286, EC 4.2.3.12). Catalysed by 6-pyruvoyltetrahydropterin/6-carboxytetrahydropterin synthase: queD, BBX_4048.
- L-Serine <=> O-Acetyl-L-serine. L-Serine + Acetyl-CoA <=> O-Acetyl-L-serine + CoA (R00586, EC 2.3.1.30). Catalysed by serine O-acetyltransferase: cysE (BBX_1696), BBX_3810, BBX_5039.
- Ammonia <=> L-Glutamine. ATP + L-Glutamate + Ammonia <=> ADP + Orthophosphate + L-Glutamine (R00253, EC 6.3.1.2). Catalysed by glutamine synthetase: BBX_1555, glnA (BBX_1572), BBX_5534.
- (2R)-3-Sulfolactate <=> 3-Sulfopyruvate. (2R)-3-Sulfolactate + NAD+ <=> 3-Sulfopyruvate + NADH + H+ (R07136, EC 1.1.1.37). Catalysed by malate dehydrogenase: mdh.
- L-Aspartate 4-semialdehyde <=> L-2,4-Diaminobutanoate. L-Glutamate + L-Aspartate 4-semialdehyde <=> 2-Oxoglutarate + L-2,4-Diaminobutanoate (R06977, EC 2.6.1.76). Catalysed by diaminobutyrate-2-oxoglutarate transaminase: BBX_3452, BBX_4154.
- 3-Oxopropanoate <=> Acetyl-CoA. 3-Oxopropanoate + CoA + NAD+ <=> Acetyl-CoA + CO2 + NADH + H+ (R00705, EC 1.2.1.18, 1.2.1.27). Catalysed by malonate-semialdehyde dehydrogenase (acetylating) / methylmalonate-semialdehyde dehydrogenase: mmsA (BBX_348), mmsA (BBX_5683), mmsA (BBX_5815).
- 3-Oxopropanoate <=> Acetyl-CoA. 3-Oxopropanoate + CoA + NADP+ <=> Acetyl-CoA + CO2 + NADPH + H+ (R00706, EC 1.2.1.18). Catalysed by malonate-semialdehyde dehydrogenase (acetylating) / methylmalonate-semialdehyde dehydrogenase: mmsA.
- Reduced FMN <=> FMN. Reduced FMN + NAD+ <=> FMN + NADH + H+ (R05705, EC 1.5.1.36). Catalysed by flavin-dependent trigonelline monooxygenase, reductase component: BBX_2127.
- D-Altronate <=> 2-Dehydro-3-deoxy-D-gluconate. D-Altronate <=> 2-Dehydro-3-deoxy-D-gluconate + H2O (R01540, EC 4.2.1.7). Catalysed by altronate dehydratase large subunit: BBX_5855, BBX_5910.
- 3-Aminopropanal <=> beta-Alanine. 3-Aminopropanal + NAD+ + H2O <=> beta-Alanine + NADH + H+ (R00904, EC 1.2.1.3). Catalysed by aldehyde dehydrogenase (NAD+): BBX_2034, BBX_2960.
- 8-Amino-7-(carboxyamino)nonanoate <=> Dethiobiotin. 8-Amino-7-(carboxyamino)nonanoate + ATP <=> Dethiobiotin + ADP + Orthophosphate (R12934, EC 6.3.3.3). Catalysed by dethiobiotin synthetase: bioD.
- L-Histidine <=> Hercynine. L-Histidine + 3 S-Adenosyl-L-methionine + H+ <=> Hercynine + 3 S-Adenosyl-L-homocysteine (R01169, EC 2.1.1.44). Catalysed by L-histidine Nalpha-methyltransferase: BBX_5786.
- 1D-myo-Inositol 3-phosphate <=> myo-Inositol. 1D-myo-Inositol 3-phosphate + H2O <=> myo-Inositol + Orthophosphate (R01187, EC 3.1.3.25). Catalysed by myo-inositol-1(or 4)-monophosphatase: BBX_1694.
- N4-Acetylaminobutanal <=> 4-Acetamidobutanoate. N4-Acetylaminobutanal + NAD+ + H2O <=> 4-Acetamidobutanoate + NADH + H+ (R05050, EC 1.2.1.3). Catalysed by aldehyde dehydrogenase (NAD+): BBX_2034, BBX_2960.
- L-Tyrosine <=> 3,4-Dihydroxy-L-phenylalanine. L-Tyrosine + Oxygen <=> 3,4-Dihydroxy-L-phenylalanine + H2O (R00731, EC 1.14.18.1). Catalysed by tyrosinase: melO (BBX_4253).
- (S)-Malate <=> Pyruvate + CO2. (S)-Malate + NADP+ <=> Pyruvate + CO2 + NADPH + H+ (R00216, EC 1.1.1.40). Catalysed by malate dehydrogenase (oxaloacetate-decarboxylating)(NADP+): BBX_536, BBX_878.
- 1-Acyl-sn-glycerol 3-phosphate <=> Phosphatidate. Phosphatidate + CoA <=> 1-Acyl-sn-glycerol 3-phosphate + Acyl-CoA (R02241, EC 2.3.1.51). Catalysed by 1-acyl-sn-glycerol-3-phosphate acyltransferase: BBX_1157, BBX_3286.
- dTDP-4-oxo-6-deoxy-D-glucose <=> dTDP-4-amino-4,6-dideoxy-D-glucose. dTDP-4-amino-4,6-dideoxy-D-glucose + 2-Oxoglutarate <=> dTDP-4-oxo-6-deoxy-D-glucose + L-Glutamate (R02773, EC 2.6.1.33). Catalysed by dTDP-4-amino-4,6-dideoxy-D-glucose transaminase: BBX_444.
- (S)-1-Pyrroline-5-carboxylate <=> L-Proline. L-Proline + NAD+ <=> (S)-1-Pyrroline-5-carboxylate + NADH + H+ (R01248, EC 1.5.1.2). Catalysed by pyrroline-5-carboxylate reductase: proC.
- Prephenate <=> L-Arogenate. Oxaloacetate + L-Arogenate <=> L-Aspartate + Prephenate (R01731, EC 2.6.1.57). Catalysed by aromatic-amino-acid transaminase: tyrB, BBX_5432.
- Benzaldehyde <=> Benzoate. Benzaldehyde + NAD+ + H2O <=> Benzoate + NADH + H+ (R01419, EC 1.2.1.28). Catalysed by benzaldehyde dehydrogenase (NAD): BBX_3131.
- L-Arogenate <=> L-Phenylalanine. L-Arogenate <=> L-Phenylalanine + H2O + CO2 (R00691, EC 4.2.1.51, 4.2.1.91). Catalysed by cyclohexadienyl dehydratase: pheC; chorismate mutase / prephenate dehydratase: pheA.
- UDP-glucuronate <=> UDP-D-xylose. UDP-glucuronate <=> UDP-D-xylose + CO2 (R01384, EC 4.1.1.35). Catalysed by UDP-glucuronate decarboxylase: BBX_4886.
- Sphingosine 1-phosphate <=> Ethanolamine phosphate. Sphingosine 1-phosphate <=> Ethanolamine phosphate + Hexadecenal (R06516, EC 4.1.2.27). Catalysed by sphinganine-1-phosphate aldolase: BBX_4611, BBX_4615.
- Nitrate <=> Nitrite. Nitrate + Hydroquinone <=> Nitrite + Quinone + H2O (R09497, EC 1.7.5.1). Catalysed by nitrate reductase / nitrite oxidoreductase, alpha subunit: BBX_1581, BBX_3611; nitrate reductase / nitrite oxidoreductase, beta subunit: narH; nitrate reductase gamma subunit: narI.
- Starch <=> D-Glucose 1-phosphate. Starch + Orthophosphate <=> Amylose + D-Glucose 1-phosphate (R02111, EC 2.4.1.1). Catalysed by 4-alpha-glucanotransferase: malQ (BBX_2557).
- D-Glucose 1-phosphate <=> D-Glucose 6-phosphate (R08639, EC 5.4.2.2). Catalysed by phosphomannomutase / phosphoglucomutase: BBX_1179.
- Thiosulfate <=> Tetrathionate. 2 Thiosulfate + 2 Ferricytochrome c <=> Tetrathionate + 2 Ferrocytochrome c (R00029, EC 1.8.2.2). Catalysed by thiosulfate dehydrogenase: BBX_4251.
- UDP-N-acetyl-alpha-D-glucosamine <=> UDP-N-acetyl-D-mannosamine (R00420, EC 5.1.3.14). Catalysed by UDP-N-acetylglucosamine 2-epimerase (non-hydrolysing): BBX_4603.
- Hexadecanoic acid <=> Palmitoyl-CoA. ATP + Hexadecanoic acid + CoA <=> AMP + Palmitoyl-CoA + Diphosphate (R01280, EC 6.2.1.3). Catalysed by long-chain-fatty-acid---CoA ligase: fadD (BBX_2355), BBX_3109, BBX_4626, BBX_781.
- Ubiquinone + NADH + H+ => Ubiquinol + NAD+. Ubiquinone + NADH + H+ + 4 H+ <=> Ubiquinol + NAD+ + 4 H+ (R11945, EC 7.1.1.2). Catalysed by NADH-quinone oxidoreductase subunit A: BBX_2757; NADH-quinone oxidoreductase subunit B: BBX_2756; NADH-quinone oxidoreductase subunit C: nuoC (BBX_2755); NADH-quinone oxidoreductase subunit D: nuoD (BBX_2754); NADH-quinone oxidoreductase subunit E: nuoE (BBX_2753); NADH-quinone oxidoreductase subunit F: nuoF (BBX_2752); NADH-quinone oxidoreductase subunit G: nuoG (BBX_2751); NADH-quinone oxidoreductase subunit H: BBX_2750; NADH-quinone oxidoreductase subunit I: BBX_2749; NADH-quinone oxidoreductase subunit J: BBX_2748; NADH-quinone oxidoreductase subunit K: BBX_2747; NADH-quinone oxidoreductase subunit L: BBX_2746; NADH-quinone oxidoreductase subunit M: BBX_2745; NADH-quinone oxidoreductase subunit N: BBX_2744.
- D-Ribose 5-phosphate <=> 5-Phospho-alpha-D-ribose 1-diphosphate. ATP + D-Ribose 5-phosphate <=> AMP + 5-Phospho-alpha-D-ribose 1-diphosphate (R01049, EC 2.7.6.1). Catalysed by ribose-phosphate pyrophosphokinase: prs (BBX_3405).
- 2-Oxoadipate <=> Glutaryl-CoA. 2-Oxoadipate + CoA + NAD+ <=> Glutaryl-CoA + CO2 + NADH + H+ (R01933, EC 1.2.1.-). Catalysed by dihydrolipoyl dehydrogenase: lpdA; 2-oxoglutarate dehydrogenase E2 component (dihydrolipoamide succinyltransferase): sucB.
- 3-Dehydroshikimate <=> 3,4-Dihydroxybenzoate. 3-Dehydroshikimate <=> 3,4-Dihydroxybenzoate + H2O (R01627, EC 4.2.1.118). Catalysed by 3-dehydroshikimate dehydratase: BBX_5409.
- Malonyl-[acyl-carrier protein] + Hexadecanoyl-[acp] <=> 3-Oxostearoyl-[acp]. Hexadecanoyl-[acp] + Malonyl-[acyl-carrier protein] <=> 3-Oxostearoyl-[acp] + Acyl-carrier protein + CO2 (R07762, EC 2.3.1.179). Catalysed by 3-oxoacyl-[acyl-carrier-protein] synthase II: fabF.
- 3-Oxostearoyl-[acp] <=> (3R)-3-Hydroxyoctadecanoyl-[acyl-carrier protein]. 3-Oxostearoyl-[acp] + NADPH + H+ <=> (3R)-3-Hydroxyoctadecanoyl-[acyl-carrier protein] + NADP+ (R07763, EC 1.1.1.100). Catalysed by 3-oxoacyl-[acyl-carrier protein] reductase: fabG, BBX_2803, BBX_2961, BBX_3709, BBX_5835, BBX_5994.
- (3R)-3-Hydroxyoctadecanoyl-[acyl-carrier protein] <=> (2E)-Octadecenoyl-[acp]. (3R)-3-Hydroxyoctadecanoyl-[acyl-carrier protein] <=> (2E)-Octadecenoyl-[acp] + H2O (R07764, EC 2.3.1.-, 4.2.1.-). Catalysed by 3-hydroxyacyl-[acyl-carrier-protein] dehydratase: fabZ.
- (2E)-Octadecenoyl-[acp] <=> Octadecanoyl-[acyl-carrier protein]. (2E)-Octadecenoyl-[acp] + NADH + H+ <=> Octadecanoyl-[acyl-carrier protein] + NAD+ (R07765, EC 1.3.1.9). Catalysed by enoyl-[acyl-carrier protein] reductase I: fabI.
- Retinol <=> Retinal. Retinol + NAD+ <=> Retinal + NADH + H+ (R02124, EC 1.1.1.1). Catalysed by S-(hydroxymethyl)glutathione dehydrogenase / alcohol dehydrogenase: BBX_3154; alcohol dehydrogenase, propanol-preferring: BBX_4488, BBX_4517.
- CoA <=> Acyl-carrier protein. CoA + Apo-[acyl-carrier protein] <=> Adenosine 3',5'-bisphosphate + Acyl-carrier protein (R01625, EC 2.7.8.7, 2.7.8.-). Catalysed by holo-[acyl-carrier protein] synthase: acpS (BBX_1417); 4'-phosphopantetheinyl transferase: BBX_1545, BBX_4908.
- Acetoacetyl-CoA <=> Acetoacetate. Succinyl-CoA + Acetoacetate <=> Succinate + Acetoacetyl-CoA (R00410, EC 2.8.3.5). Catalysed by 3-oxoacid CoA-transferase subunit A: BBX_2429; 3-oxoacid CoA-transferase subunit B: BBX_2428.
- (S)-3-Hydroxybutanoyl-CoA <=> (R)-3-Hydroxybutanoyl-CoA (R03276, EC 5.1.2.3). Catalysed by 3-hydroxyacyl-CoA dehydrogenase / enoyl-CoA hydratase / 3-hydroxybutyryl-CoA epimerase: BBX_272.
- (R)-3-Hydroxybutanoyl-CoA <=> Poly-beta-hydroxybutyrate. n (R)-3-Hydroxybutanoyl-CoA <=> Poly-beta-hydroxybutyrate + n CoA (R04254, EC 2.3.1.304). Catalysed by poly[(R)-3-hydroxyalkanoate] polymerase subunit PhaC: phbC (BBX_2017), BBX_4527.
- Poly-beta-hydroxybutyrate <=> (R)-3-((R)-3-Hydroxybutanoyloxy)butanoate. Poly-beta-hydroxybutyrate + H2O <=> Poly[(R)-3-hydroxybutanoate]x + (R)-3-((R)-3-Hydroxybutanoyloxy)butanoate (R05118, EC 3.1.1.75). Catalysed by poly(3-hydroxybutyrate) depolymerase: BBX_2551, phaZ (BBX_2872).
- (R)-3-((R)-3-Hydroxybutanoyloxy)butanoate <=> (R)-3-Hydroxybutanoate. (R)-3-((R)-3-Hydroxybutanoyloxy)butanoate + H2O <=> 2 (R)-3-Hydroxybutanoate (R00048, EC 3.1.1.22). Catalysed by hydroxybutyrate-dimer hydrolase: phaZ2 (BBX_1129).
- Crotonoyl-CoA <=> Butanoyl-CoA. Butanoyl-CoA + NAD+ <=> Crotonoyl-CoA + NADH + H+ (R01171, EC 1.3.1.44). Catalysed by enoyl-[acyl-carrier protein] reductase / trans-2-enoyl-CoA reductase (NAD+): BBX_2494.
- 3-Oxopropanoate <=> beta-Alanine. L-Alanine + 3-Oxopropanoate <=> Pyruvate + beta-Alanine (R00907, EC 2.6.1.18). Catalysed by beta-alanine--pyruvate transaminase: BBX_1195, BBX_5814.
- 3-Oxopropanoate <=> beta-Alanine. beta-Alanine + 2-Oxoglutarate <=> 3-Oxopropanoate + L-Glutamate (R00908, EC 2.6.1.19). Catalysed by 4-aminobutyrate aminotransferase: gabT.
- Propanoyl-CoA <=> Propanoyl phosphate. Propanoyl-CoA + Orthophosphate <=> Propanoyl phosphate + CoA (R00921, EC 2.3.1.8). Catalysed by phosphate acetyltransferase: BBX_4528.
- Propanoyl-CoA <=> 2-Methylacetoacetyl-CoA. Propanoyl-CoA + Acetyl-CoA <=> CoA + 2-Methylacetoacetyl-CoA (R00927, EC 2.3.1.16). Catalysed by acetyl-CoA acyltransferase: BBX_1906, BBX_3301.
- Propanoyl-CoA <=> Enzyme N6-(S-propyldihydrolipoyl)lysine. Propanoyl-CoA + Enzyme N6-(dihydrolipoyl)lysine <=> CoA + Enzyme N6-(S-propyldihydrolipoyl)lysine (R10998, EC 2.3.1.168). Catalysed by 2-oxoisovalerate dehydrogenase E2 component (dihydrolipoyl transacylase): bkdB.
- 2,5-Dichloro-4-oxohex-2-enedioate <=> 2,5-Dichloro-carboxymethylenebut-2-en-4-olide. 2,5-Dichloro-carboxymethylenebut-2-en-4-olide + H2O <=> 2,5-Dichloro-4-oxohex-2-enedioate (R06835, EC 3.1.1.45). Catalysed by carboxymethylenebutenolidase: BBX_4332.
- L-Glutamate <=> L-Glutamine. L-Glutamine + H2O <=> L-Glutamate + Ammonia (R00256, EC 3.5.1.2, 6.3.5.5). Catalysed by glutaminase: glsA (BBX_5692); carbamoyl-phosphate synthase large subunit: carB; carbamoyl-phosphate synthase small subunit: carA.
- L-Glutamate <=> D-Glutamate (R00260, EC 5.1.1.3). Catalysed by glutamate racemase: murI (BBX_5447).
- 2-Oxoglutarate <=> L-Glutamate. 2 L-Glutamate + NADP+ <=> L-Glutamine + 2-Oxoglutarate + NADPH + H+ (R00114, EC 1.4.1.13). Catalysed by glutamate synthase (NADPH) large chain: BBX_631; glutamate synthase (NADPH) small chain: gltD.
- L-Glutamate <=> (S)-1-Pyrroline-5-carboxylate. (S)-1-Pyrroline-5-carboxylate + NAD+ + 2 H2O <=> L-Glutamate + NADH + H+ (R00707, EC 1.2.1.88). Catalysed by RHH-type transcriptional regulator, proline utilization regulon repressor / proline dehydrogenase / delta 1-pyrroline-5-carboxylate dehydrogenase: putA.
- 2-Oxoglutarate <=> L-Glutamate. L-Glutamate + NAD+ + H2O <=> 2-Oxoglutarate + Ammonia + NADH + H+ (R00243, EC 1.4.1.3). Catalysed by glutamate dehydrogenase (NAD(P)+): BBX_912.
- Glyoxylate <=> 2-Hydroxy-3-oxopropanoate. 2 Glyoxylate <=> 2-Hydroxy-3-oxopropanoate + CO2 (R00013, EC 4.1.1.47). Catalysed by tartronate-semialdehyde synthase: gcl (BBX_1933).
- 2-Hydroxy-3-oxopropanoate <=> 2-Dehydro-3-deoxy-D-glucarate. 2-Hydroxy-3-oxopropanoate + Pyruvate <=> 2-Dehydro-3-deoxy-D-glucarate (R03277, EC 4.1.2.20). Catalysed by 2-dehydro-3-deoxyglucarate aldolase: garL (BBX_203).
- Glyoxylate <=> Glycolate. Glycolate + NADP+ <=> Glyoxylate + NADPH + H+ (R00465, EC 1.1.1.79). Catalysed by glyoxylate/hydroxypyruvate/2-ketogluconate reductase: BBX_1383, ghrB; glyoxylate/hydroxypyruvate reductase: ghrA.
- L-erythro-4-Hydroxyglutamate <=> L-1-Pyrroline-3-hydroxy-5-carboxylate. L-1-Pyrroline-3-hydroxy-5-carboxylate + NAD+ + 2 H2O <=> L-erythro-4-Hydroxyglutamate + NADH + H+ (R04444, EC 1.2.1.88). Catalysed by RHH-type transcriptional regulator, proline utilization regulon repressor / proline dehydrogenase / delta 1-pyrroline-5-carboxylate dehydrogenase: putA.
- L-erythro-4-Hydroxyglutamate <=> L-1-Pyrroline-3-hydroxy-5-carboxylate. L-1-Pyrroline-3-hydroxy-5-carboxylate + NADP+ + 2 H2O <=> L-erythro-4-Hydroxyglutamate + NADPH + H+ (R04445, EC 1.2.1.88). Catalysed by RHH-type transcriptional regulator, proline utilization regulon repressor / proline dehydrogenase / delta 1-pyrroline-5-carboxylate dehydrogenase: putA.
- L-erythro-4-Hydroxyglutamate <=> L-4-Hydroxyglutamate semialdehyde. L-erythro-4-Hydroxyglutamate + NADH + H+ <=> L-4-Hydroxyglutamate semialdehyde + NAD+ + H2O (R05051, EC 1.2.1.88). Catalysed by RHH-type transcriptional regulator, proline utilization regulon repressor / proline dehydrogenase / delta 1-pyrroline-5-carboxylate dehydrogenase: putA.
- (4R)-4-Hydroxy-2-oxoglutarate <=> L-erythro-4-Hydroxyglutamate. D-Aspartate + (4R)-4-Hydroxy-2-oxoglutarate <=> Oxaloacetate + L-erythro-4-Hydroxyglutamate (R05053, EC 2.6.1.21). Catalysed by D-alanine transaminase: BBX_3521.
- Glyoxylate <=> Glycolate. Glycolate + Acceptor <=> Glyoxylate + Reduced acceptor (R00476, EC 1.1.99.14). Catalysed by glycolate dehydrogenase FAD-linked subunit: BBX_1000; glycolate dehydrogenase FAD-binding subunit: BBX_999; glycolate dehydrogenase iron-sulfur subunit: BBX_998.
- Pyridoxine <=> Pyridoxine phosphate. ATP + Pyridoxine <=> ADP + Pyridoxine phosphate (R01909, EC 2.7.1.35). Catalysed by pyridoxine kinase: BBX_1488.
- Pyridoxine <=> Pyridoxine phosphate. Pyridoxine + Orthophosphate <=> Pyridoxine phosphate + H2O (R01911, EC 3.1.3.74). Catalysed by sugar-phosphatase / pyridoxal phosphatase: yigL (BBX_452).
- Hydroxypyruvate <=> 2-Hydroxy-3-oxopropanoate (R01394, EC 5.3.1.22). Catalysed by hydroxypyruvate isomerase: hyi (BBX_1932).
- Glycine <=> L-2-Amino-3-oxobutanoic acid. Acetyl-CoA + Glycine <=> CoA + L-2-Amino-3-oxobutanoic acid (R00371, EC 2.3.1.29). Catalysed by glycine C-acetyltransferase: kbl (BBX_5005).
- Glycine <=> L-Threonine. L-Threonine <=> Glycine + Acetaldehyde (R00751, EC 4.1.2.48). Catalysed by threonine aldolase: ltaA (BBX_2171), ltaE (BBX_5301).
- L-Threonine <=> L-2-Amino-3-oxobutanoic acid. L-Threonine + NAD+ <=> L-2-Amino-3-oxobutanoic acid + NADH + H+ (R01465, EC 1.1.1.103). Catalysed by threonine 3-dehydrogenase: tdh (BBX_5006).
- Ammonia <=> Carbamoyl phosphate. ATP + Ammonia + HCO3- <=> ADP + Carbamoyl phosphate + H2O (R00150, EC 2.7.2.2). Catalysed by carbamate kinase: arcC (BBX_2204).
- Pyruvate <=> (S)-Lactate. (S)-Lactate + 2 Ferricytochrome c <=> Pyruvate + 2 Ferrocytochrome c + 2 H+ (R00196, EC 1.1.2.3). Catalysed by L-lactate dehydrogenase (cytochrome): BBX_4070, BBX_4756.
- Acetate <=> Acetyl adenylate. ATP + Acetate <=> Diphosphate + Acetyl adenylate (R00316, EC 6.2.1.1). Catalysed by acetyl-CoA synthetase: BBX_2574, acs, BBX_5682.
- Acetyl adenylate <=> Acetyl-CoA. Acetyl adenylate + CoA <=> AMP + Acetyl-CoA (R00236, EC 6.2.1.1). Catalysed by acetyl-CoA synthetase: BBX_2574, acs, BBX_5682.
- Acetaldehyde <=> Acetate. Acetaldehyde + NAD+ + H2O <=> Acetate + NADH + H+ (R00710, EC 1.2.1.3). Catalysed by aldehyde dehydrogenase (NAD+): BBX_2034, BBX_2960.
- Acetaldehyde <=> Acetate. Acetaldehyde + NADP+ + H2O <=> Acetate + NADPH + H+ (R00711, EC 1.2.1.-). Catalysed by aldehyde dehydrogenase: acoD (BBX_400).
- Phosphonoacetaldehyde <=> Phosphonoacetate. Phosphonoacetaldehyde + NAD+ + H2O <=> Phosphonoacetate + NADH + H+ (R04251, EC 1.2.1.-). Catalysed by phosphonoacetaldehyde dehydrogenase: phnY (BBX_5419), phnY (BBX_5671).
- Phosphonoacetate <=> Acetate. Phosphonoacetate + H2O <=> Acetate + Orthophosphate (R00318, EC 3.11.1.2). Catalysed by phosphonoacetate hydrolase: phnA (BBX_5418).
- Methylphosphonate <=> alpha-D-Ribose 1-methylphosphonate 5-triphosphate. ATP + Methylphosphonate <=> alpha-D-Ribose 1-methylphosphonate 5-triphosphate + Adenine (R10185, EC 2.7.8.37). Catalysed by alpha-D-ribose 1-methylphosphonate 5-triphosphate synthase subunit PhnL: phnL (BBX_991); alpha-D-ribose 1-methylphosphonate 5-triphosphate synthase subunit PhnI: BBX_988; alpha-D-ribose 1-methylphosphonate 5-triphosphate synthase subunit PhnH: phnH (BBX_987); alpha-D-ribose 1-methylphosphonate 5-triphosphate synthase subunit PhnG: phnG (BBX_986).
- alpha-D-Ribose 1-methylphosphonate 5-triphosphate <=> alpha-D-Ribose 1-methylphosphonate 5-phosphate. alpha-D-Ribose 1-methylphosphonate 5-triphosphate + H2O <=> alpha-D-Ribose 1-methylphosphonate 5-phosphate + Diphosphate (R10186, EC 3.6.1.63). Catalysed by alpha-D-ribose 1-methylphosphonate 5-triphosphate diphosphatase: phnM (BBX_992).
- alpha-D-Ribose 1-methylphosphonate 5-phosphate <=> alpha-D-Ribose 1,2-cyclic phosphate 5-phosphate. alpha-D-Ribose 1-methylphosphonate 5-phosphate + S-Adenosyl-L-methionine + Reduced acceptor <=> alpha-D-Ribose 1,2-cyclic phosphate 5-phosphate + Methane + L-Methionine + 5'-Deoxyadenosine + Acceptor (R10204, EC 4.7.1.1). Catalysed by alpha-D-ribose 1-methylphosphonate 5-phosphate C-P lyase: phnJ (BBX_989).
- D-Ribose 1,5-bisphosphate <=> 5-Phospho-alpha-D-ribose 1-diphosphate. D-Ribose 1,5-bisphosphate + ATP <=> 5-Phospho-alpha-D-ribose 1-diphosphate + ADP (R06836, EC 2.7.4.23). Catalysed by ribose 1,5-bisphosphokinase: phnN (BBX_983).
- Pyruvate <=> (R)-Lactate. (R)-Lactate + 2 Ferricytochrome c <=> Pyruvate + 2 Ferrocytochrome c + 2 H+ (R00197, EC 1.1.2.4). Catalysed by D-lactate dehydrogenase (cytochrome): BBX_1001, BBX_3782.
- Acetyl phosphate <=> Acetate. Acetyl phosphate + H2O <=> Acetate + Orthophosphate (R00317, EC 3.6.1.7). Catalysed by acylphosphatase: acyP (BBX_4799).
- Pyruvate <=> Acetyl-CoA. Pyruvate + CoA + NAD+ <=> Acetyl-CoA + CO2 + NADH + H+ (R00209, EC 1.2.1.104). Catalysed by pyruvate dehydrogenase E1 component: aceE (BBX_1590), aceE (BBX_4231); dihydrolipoyl dehydrogenase: lpdA; pyruvate dehydrogenase E2 component (dihydrolipoyllysine-residue acetyltransferase): BBX_1591.
- Pyruvate <=> (R)-Lactate. (R)-Lactate + NAD+ <=> Pyruvate + NADH + H+ (R00704, EC 1.1.1.28). Catalysed by D-lactate dehydrogenase: BBX_1110.
- Pyruvate <=> L-Cysteine. L-Cysteine + H2O <=> Hydrogen sulfide + Pyruvate + Ammonia (R00782, EC 4.4.1.13). Catalysed by cysteine-S-conjugate beta-lyase: metC.
- L-Cystine <=> Thiocysteine. L-Cystine + H2O <=> Pyruvate + Ammonia + Thiocysteine (R02408, EC 4.4.1.13). Catalysed by cysteine-S-conjugate beta-lyase: metC.
- Pyruvate <=> D-Alanine. D-Alanine + 2-Oxoglutarate <=> Pyruvate + D-Glutamate (R01148, EC 2.6.1.21). Catalysed by D-alanine transaminase: BBX_3521.
- D-Alanine <=> D-Alanyl-D-alanine. ATP + 2 D-Alanine <=> ADP + Orthophosphate + D-Alanyl-D-alanine (R01150, EC 6.3.2.4). Catalysed by D-alanine-D-alanine ligase: BBX_795.
- Pyruvate <=> D-Alanine. D-Amino acid + Pyruvate <=> 2-Oxo acid + D-Alanine (R01344, EC 2.6.1.21). Catalysed by D-alanine transaminase: BBX_3521.
- Pyruvate <=> Mercaptopyruvate. Mercaptopyruvate + Thioredoxin <=> Hydrogen sulfide + Pyruvate + Thioredoxin disulfide (R03105, EC 2.8.1.2). Catalysed by thiosulfate/3-mercaptopyruvate sulfurtransferase: BBX_4331.
- D-Cysteine <=> Pyruvate. D-Cysteine + H2O <=> Hydrogen sulfide + Ammonia + Pyruvate (R01874, EC 4.4.1.15). Catalysed by D-cysteine desulfhydrase: dcyD (BBX_1229).
- Pyruvate <=> Acetate. Pyruvate + Ubiquinone + H2O <=> Acetate + Ubiquinol + CO2 (R03145, EC 1.2.5.1). Catalysed by pyruvate dehydrogenase (quinone): BBX_3226, poxB (BBX_4155).
- L-Cysteine + [Enzyme]-cysteine <=> [Enzyme]-S-sulfanylcysteine. [Enzyme]-cysteine + L-Cysteine <=> [Enzyme]-S-sulfanylcysteine + L-Alanine (R07460, EC 2.8.1.7). Catalysed by cysteine desulfurase: iscS (BBX_1601), BBX_4752.
- Methylglyoxal <=> Hydroxyacetone. Methylglyoxal + NADPH + H+ <=> Hydroxyacetone + NADP+ (R02528, EC 1.1.1.-). Catalysed by NADP-dependent alcohol dehydrogenase: yqhD (BBX_3713).
- Phosphoenolpyruvate <=> Pyruvate. Nucleoside triphosphate + Pyruvate <=> NDP + Phosphoenolpyruvate (R02320, EC 2.7.1.40). Catalysed by pyruvate kinase: pyk.
- Oxaloacetate <=> L-Aspartate. L-Aspartate + H2O + Oxygen <=> Oxaloacetate + Ammonia + Hydrogen peroxide (R00357, EC 1.4.3.16). Catalysed by L-aspartate oxidase: nadB.
- 2-Oxoglutarate <=> Succinyl-CoA. 2-Oxoglutarate + CoA + NAD+ <=> Succinyl-CoA + CO2 + NADH + H+ (R08549, EC 1.2.1.105). Catalysed by 2-oxoglutarate dehydrogenase E1 component: sucA; dihydrolipoyl dehydrogenase: lpdA; 2-oxoglutarate dehydrogenase E2 component (dihydrolipoamide succinyltransferase): sucB.
- D-Glutamate <=> D-Glutamine. D-Glutamine + H2O <=> D-Glutamate + Ammonia (R01579, EC 3.5.1.2). Catalysed by glutaminase: glsA.
- (3S)-Citramalyl-CoA <=> Itaconyl-CoA. (3S)-Citramalyl-CoA <=> Itaconyl-CoA + H2O (R02491, EC 4.2.1.56). Catalysed by itaconyl-CoA hydratase: BBX_4157.
- trans,trans-Farnesyl diphosphate <=> Squalene. 2 trans,trans-Farnesyl diphosphate + NADPH + H+ <=> Squalene + 2 Diphosphate + NADP+ (R06223, EC 2.5.1.21). Catalysed by farnesyl-diphosphate farnesyltransferase: BBX_5294.
- Long-chain acyl-[acyl-carrier protein] <=> 5'-Methylthioadenosine. Acyl-[acyl-carrier protein] + S-Adenosyl-L-methionine <=> Acyl-carrier protein + 5'-Methylthioadenosine + N-Acyl-L-homoserine lactone (R08940, EC 2.3.1.184). Catalysed by acyl homoserine lactone synthase: BBX_3632, BBX_6013; acyl homoserine lactone synthase: BBX_4080.
- Succinate semialdehyde <=> 2,4-Dihydroxyhept-2-enedioate. Succinate semialdehyde + Pyruvate <=> 2,4-Dihydroxyhept-2-enedioate (R01647, EC 4.1.2.52). Catalysed by 4-hydroxy-2-oxoheptanedioate aldolase: hpaI (BBX_5767).
- 4-Hydroxybutanoic acid <=> Succinate semialdehyde. 4-Hydroxybutanoic acid + NAD+ <=> Succinate semialdehyde + NADH + H+ (R01644, EC 1.1.1.61). Catalysed by 4-hydroxybutyrate dehydrogenase: BBX_2477.
- 2-Methylpropanoyl-CoA <=> 2-Methylprop-2-enoyl-CoA. 2-Methylpropanoyl-CoA + Acceptor <=> 2-Methylprop-2-enoyl-CoA + Reduced acceptor (R02661, EC 1.3.8.7). Catalysed by acyl-CoA dehydrogenase: BBX_2734, BBX_3339, BBX_3445, BBX_4425, BBX_4619.
- 2-Methylprop-2-enoyl-CoA <=> (S)-3-Hydroxyisobutyryl-CoA. 2-Methylprop-2-enoyl-CoA + H2O <=> (S)-3-Hydroxyisobutyryl-CoA (R04224, EC 4.2.1.17). Catalysed by enoyl-CoA hydratase: BBX_773; 3-hydroxyacyl-CoA dehydrogenase / enoyl-CoA hydratase / 3-hydroxybutyryl-CoA epimerase: BBX_272.
- (S)-3-Hydroxyisobutyrate <=> (S)-Methylmalonate semialdehyde. (S)-3-Hydroxyisobutyrate + NAD+ <=> (S)-Methylmalonate semialdehyde + NADH + H+ (R05066, EC 1.1.1.31). Catalysed by 3-hydroxyisobutyrate dehydrogenase: BBX_4906, mmsB (BBX_5684).
- (S)-Methylmalonate semialdehyde <=> Propanoyl-CoA. (S)-Methylmalonate semialdehyde + CoA + NAD+ <=> Propanoyl-CoA + CO2 + NADH + H+ (R00935, EC 1.2.1.27). Catalysed by malonate-semialdehyde dehydrogenase (acetylating) / methylmalonate-semialdehyde dehydrogenase: mmsA.
- (S)-Methylmalonate semialdehyde <=> Methylmalonate. (S)-Methylmalonate semialdehyde + NAD+ + H2O <=> Methylmalonate + NADH + H+ (R03869, EC 1.2.1.3). Catalysed by aldehyde dehydrogenase (NAD+): BBX_2034, BBX_2960.
- (S)-Methylmalonate semialdehyde <=> L-3-Aminoisobutanoate. L-Alanine + (S)-Methylmalonate semialdehyde <=> Pyruvate + L-3-Aminoisobutanoate (R04187, EC 2.6.1.18). Catalysed by beta-alanine--pyruvate transaminase: BBX_1195, BBX_5814.
- 2-Methylpropanoyl-CoA <=> [Dihydrolipoyllysine-residue (2-methylpropanoyl)transferase] S-(2-methylpropanoyl)dihydrolipoyllysine. 2-Methylpropanoyl-CoA + Enzyme N6-(dihydrolipoyl)lysine <=> CoA + [Dihydrolipoyllysine-residue (2-methylpropanoyl)transferase] S-(2-methylpropanoyl)dihydrolipoyllysine (R02662, EC 2.3.1.168). Catalysed by 2-oxoisovalerate dehydrogenase E2 component (dihydrolipoyl transacylase): bkdB.
- D-Phenylalanine <=> Phenylpyruvate. D-Phenylalanine + H2O + Quinone <=> Phenylpyruvate + Ammonia + Hydroquinone (R01374, EC 1.4.5.1). Catalysed by D-amino-acid dehydrogenase: BBX_1340, BBX_5215.
- Phenylpyruvate <=> 2-Hydroxyphenylacetate. Phenylpyruvate + Oxygen <=> 2-Hydroxyphenylacetate + CO2 (R01372, EC 1.13.11.27). Catalysed by 4-hydroxyphenylpyruvate dioxygenase: hppD.
- D-Phenylalanine <=> Phenylpyruvate. D-Phenylalanine + 2-Oxoglutarate <=> Phenylpyruvate + D-Glutamate (R01582, EC 2.6.1.21). Catalysed by D-alanine transaminase: BBX_3521.
- 2-Phenylacetamide <=> Phenylacetic acid. 2-Phenylacetamide + H2O <=> Phenylacetic acid + Ammonia (R02540, EC 3.5.1.4). Catalysed by amidase: BBX_2786, BBX_4177, BBX_480, BBX_6040.
- Phenylacetic acid <=> Phenylacetaldehyde. Phenylacetaldehyde + NAD+ + H2O <=> Phenylacetic acid + NADH + H+ (R02536, EC 1.2.1.39). Catalysed by phenylacetaldehyde dehydrogenase: BBX_284, feaB (BBX_5996).
- 3-Fumarylpyruvate <=> Fumarate + Pyruvate. 3-Fumarylpyruvate + H2O <=> Fumarate + Pyruvate (R01085, EC 3.7.1.20). Catalysed by fumarylpyruvate hydrolase: BBX_6158.
- L-Phenylalanine <=> N-Acetyl-L-phenylalanine. Acetyl-CoA + L-Phenylalanine <=> CoA + N-Acetyl-L-phenylalanine (R00693, EC 2.3.1.53). Catalysed by L-phenylalanine/L-methionine N-acetyltransferase: BBX_4957, BBX_4958.
- L-Phenylalanine <=> 2-Phenylacetamide. L-Phenylalanine + Oxygen <=> 2-Phenylacetamide + CO2 (R00698, EC 1.11.1.21). Catalysed by catalase-peroxidase: katG (BBX_978).
- L-Phenylalanine <=> L-Tyrosine. Tetrahydrobiopterin + L-Phenylalanine + Oxygen <=> Dihydrobiopterin + L-Tyrosine + H2O (R01795, EC 1.14.16.1). Catalysed by phenylalanine-4-hydroxylase: phhA (BBX_344).
- L-Tyrosine + 3,4-Dihydroxy-L-phenylalanine <=> Dopaquinone. 3,4-Dihydroxy-L-phenylalanine + L-Tyrosine + Oxygen <=> Dopaquinone + 3,4-Dihydroxy-L-phenylalanine + H2O (R02078, EC 1.14.18.1). Catalysed by tyrosinase: melO.
- 4-Hydroxyphenylacetaldehyde <=> 4-Hydroxyphenylacetate. 4-Hydroxyphenylacetaldehyde + NAD+ + H2O <=> 4-Hydroxyphenylacetate + NADH + H+ (R02695, EC 1.2.1.39). Catalysed by phenylacetaldehyde dehydrogenase: BBX_284, feaB.
- Mandelonitrile <=> Prunasin. Prunasin + H2O <=> Mandelonitrile + D-Glucose (R02558, EC 3.2.1.21). Catalysed by beta-glucosidase: BBX_4175.
- Prunasin <=> Amygdalin. Prunasin + D-Glucose <=> Amygdalin + H2O (R02985, EC 3.2.1.21). Catalysed by beta-glucosidase: BBX_4175.
- Quercetin <=> Isoquercitrin. Isoquercitrin + H2O <=> Quercetin + beta-D-Glucose (R13065, EC 3.2.1.21). Catalysed by beta-glucosidase: BBX_4175.
- Feruloyl-CoA <=> 4-Hydroxy-3-methoxyphenyl-beta-hydroxypropanoyl-CoA. Feruloyl-CoA + H2O <=> 4-Hydroxy-3-methoxyphenyl-beta-hydroxypropanoyl-CoA (R05772, EC 4.1.2.61). Catalysed by feruloyl-CoA hydratase/lyase: BBX_5899.
- 4-Hydroxy-3-methoxyphenyl-beta-hydroxypropanoyl-CoA <=> 4-Hydroxy-3-methoxy-benzaldehyde. 4-Hydroxy-3-methoxyphenyl-beta-hydroxypropanoyl-CoA <=> 4-Hydroxy-3-methoxy-benzaldehyde + Acetyl-CoA (R05773, EC 4.1.2.61). Catalysed by feruloyl-CoA hydratase/lyase: BBX_5899.

The pathway described above: Metabolic pathways - Burkholderia pseudomallei MSHR520
KEGG pathway bpsd01100
